One subsystem of SRR9221997.asm1 (Gibbons-Lab/2021_microbiome_course_data), a genome-scale metabolic model of an organism or community that the file does not name: 10 reactions and 8 genes.
The model file names no subsystems; reactions are grouped by the subsystem or pathway that their identifiers have in BiGG, VMH, KEGG or MetaCyc, so a group may be only a fragment of its pathway.

1. Deoxycytidine kinase, EC 2.7.1.145, 2.7.1.213, 2.7.1.74
   ATP + Deoxycytidine -> ADP + DCMP + H+  (cytosol)
   Genes: k141_10_15 or k141_42_30
   Rhea 46040, 46041; KEGG R01666; MetaNetX MNXR95433

2. Deoxyinosine kinase
   ATP + Deoxyinosine -> ADP + DIMP C10H12N4O7P + H+  (cytosol)
   Genes: k141_151_10
   MetaNetX MNXR97464

3. NAD kinase  GTP, EC 2.7.1.23
   GTP + NAD+ -> GDP + H+ + NADP+  (cytosol)
   Genes: k141_42_68
   MetaNetX MNXR101883

4. NAD kinase  dATP, EC 2.7.1.23
   DATP + NAD+ -> DADP + H+ + NADP+  (cytosol)
   Genes: k141_42_68
   MetaNetX MNXR101884

5. NAD kinase  dGTP, EC 2.7.1.23
   DGTP + NAD+ -> DGDP + H+ + NADP+  (cytosol)
   Genes: k141_42_68
   MetaNetX MNXR101885

6. NAD kinase  dCTP, EC 2.7.1.23
   DCTP + NAD+ -> DCDP + H+ + NADP+  (cytosol)
   Genes: k141_42_68
   MetaNetX MNXR101886

7. NAD kinase  dTTP, EC 2.7.1.23
   DTTP + NAD+ -> DTDP + H+ + NADP+  (cytosol)
   Genes: k141_42_68
   MetaNetX MNXR101887

8. Phosphoribosylformylglycinamidine synthase, EC 6.3.5.3
   ATP + N2-Formyl-N1-(5-phospho-D-ribosyl)glycinamide + L-Glutamine + H2O -> ADP + 2-(Formamido)-N1-(5-phospho-D-ribosyl)acetamidine + L-Glutamate + 2 H+ + Phosphate  (cytosol)
   Genes: (k141_42_20 and k141_42_21) or (k141_42_20 and k141_42_21 and k141_42_22)
   Rhea 17129, 17130; MetaNetX MNXR138721

9. Phosphoribosylaminoimidazole synthetase, EC 6.3.3.1
   ATP + 2-(Formamido)-N1-(5-phospho-D-ribosyl)acetamidine -> ADP + 5-amino-1-(5-phospho-D-ribosyl)imidazole + H+ + Phosphate  (cytosol)
   Genes: k141_42_18
   Rhea 23032, 23033; MetaNetX MNXR138720

10. Uricase, EC 1.7.3.3
   2 H2O + O2 + Urate -> Allantoin + CO2 + Hydrogen peroxide  (cytosol)
   Rhea 30651, 30652; MetaNetX MNXR105159

Subsystem: Nucleotides and nucleic acids